One subsystem of Path2Models BMID000000142534, a genome-scale metabolic model of Enterobacter cloacae subsp. dissolvens SDM: 14 reactions and 11 genes.
The model assigns no subsystems; reactions are grouped by the KEGG pathway of their KEGG reaction, so a group may be only a fragment of its pathway. Arrows are two-way because the pipeline did not curate directions.

1. UDP-N-acetylmuramoyl-L-alanyl-D-glutamyl-meso-2,6-diaminoheptanedioate:D-alanyl-D-alanine ligase(ADP-forming), EC 6.3.2.10, 6.3.2.15
   H(+) + UDP-N-acetylmuramoyl-L-alanyl-D-glutamyl-6-carboxy-L-lysyl-D-alanyl-D-alanine + ADP + phosphate <=> UDP-N-acetylmuramoyl-L-alanyl-D-gamma-glutamyl-meso-2,6-diaminoheptanedioate(4-) + ATP + D-alanyl-D-alanine  (intracellular)
   Genes: A3UG_03650

2. D-alanine:D-alanine ligase (ADP-forming), EC 6.3.2.4
   H(+) + D-alanyl-D-alanine + ADP + phosphate <=> 2 D-alanine zwitterion + ATP  (intracellular)
   Genes: A3UG_03685 or A3UG_04800

3. UDP-N-acetylmuramoyl-L-alanyl-D-glutamyl-L-lysine:alanyl-D-alanine ligase (ADP-forming), EC 6.3.2.10
   H(+) + ADP + UDP-N-acetyl-alpha-D-muramoyl-L-alanyl-gamma-D-glutamyl-L-lysyl-D-alanyl-D-alanine + phosphate <=> ATP + D-alanyl-D-alanine + UDP-N-acetylmuramoyl-L-alanyl-D-gamma-glutamyl-L-lysine(3-)  (intracellular)
   Genes: A3UG_03650

4. UDP-N-acetylmuramoyl-L-alanyl-D-glutamate:(L)-meso-2,6-diaminoheptanedioate gamma-ligase (ADP-forming), EC 6.3.2.13
   H(+) + UDP-N-acetylmuramoyl-L-alanyl-D-gamma-glutamyl-meso-2,6-diaminoheptanedioate(4-) + ADP + phosphate <=> ATP + meso-2,6-diaminopimelic acid dizwitterion + UDP-N-acetylmuramoyl-L-alanyl-D-glutamate(4-)  (intracellular)
   Genes: A3UG_03645

5. UDP-N-acetylmuramoyl-L-alanine:D-glutamate ligase(ADP-forming), EC 6.3.2.9
   H(+) + ADP + phosphate + UDP-N-acetylmuramoyl-L-alanyl-D-glutamate(4-) <=> UDP-N-acetylmuramoyl-L-alaninate(3-) + ATP + D-glutamate  (intracellular)
   Genes: A3UG_03665

6. UDP-N-acetylmuramate:L-alanine ligase (ADP-forming), EC 6.3.2.8
   H(+) + UDP-N-acetylmuramoyl-L-alaninate(3-) + ADP + phosphate <=> ATP + L-alanine zwitterion + UDP-N-acetyl-alpha-D-muramate  (intracellular)
   Genes: A3UG_03680

7. UDP-N-acetylmuramate:NADP+ oxidoreductase, EC 1.1.1.158
   H(+) + NADH(2-) + UDP-N-acetyl-3-O-(1-carboxylatovinyl)-alpha-D-glucosamine <=> UDP-N-acetyl-alpha-D-muramate + NAD(+)  (intracellular)
   Genes: A3UG_21925

8. UDP-N-acetylmuramate:NADP+ oxidoreductase, EC 1.1.1.158
   H(+) + UDP-N-acetyl-3-O-(1-carboxylatovinyl)-alpha-D-glucosamine + NADPH <=> NADP(+) + UDP-N-acetyl-alpha-D-muramate  (intracellular)
   Genes: A3UG_21925

9. undecaprenyl-diphosphate phosphohydrolase, EC 3.6.1.27
   H2O + Undecaprenyl diphosphate <=> H(+) + ditrans,octacis-undecaprenyl phosphate + phosphate  (intracellular)
   Genes: A3UG_19430

10. UDPMurAc(oyl-L-Ala-D-gamma-Glu-L-Lys-D-Ala-D-Ala):undecaprenyl-phosphate phospho-N-acetylmuramoyl-pentapeptide-transferase, EC 2.7.8.13
   undecaprenyldiphosphonato-N-acetylmuramoyl-L-alanyl-D-gamma-glutamyl-L-lysyl-D-alanyl-D-alanine + UMP(2-) <=> UDP-N-acetyl-alpha-D-muramoyl-L-alanyl-gamma-D-glutamyl-L-lysyl-D-alanyl-D-alanine + ditrans,octacis-undecaprenyl phosphate  (intracellular)
   Genes: A3UG_03655

11. UDP-N-acetylmuramoyl-L-alanyl-gamma-D-glutamyl-meso-2,6-diaminopimeloyl-D-alanyl-D-alanine:undecaprenyl-phosphate phospho-N-acetylmuramoyl-pentapeptide-transferase, EC 2.7.8.13
   UDP-N-acetylmuramoyl-L-alanyl-D-glutamyl-6-carboxy-L-lysyl-D-alanyl-D-alanine + ditrans,octacis-undecaprenyl phosphate <=> N-acetylmuramoyl-L-alanyl-D-glutamyl-meso-2,6-diaminopimelyl-D-alanyl-D-alanine-diphosphoundecaprenol + UMP(2-)  (intracellular)
   Genes: A3UG_03655

12. UDP-N-acetyl-D-glucosamine:undecaprenyl-diphospho-N-acetylmuramoyl-L-alanyl-gamma-D-glutamyl-meso-2,6-diaminopimeloyl-D-alanyl-D-alanine 4-beta-N-acetylglucosaminlytransferase, EC 2.4.1.227
   H(+) + N-acetylmuramoyl-L-alanyl-D-glutamyl-meso-2,6-diaminopimelyl-D-alanyl-D-alanine-diphosphoundecaprenyl-N-acetylglucosamine + UDP <=> N-acetylmuramoyl-L-alanyl-D-glutamyl-meso-2,6-diaminopimelyl-D-alanyl-D-alanine-diphosphoundecaprenol + UDP-N-acetyl-alpha-D-glucosamine(2-)  (intracellular)
   Genes: A3UG_03675

13. Phosphoenolpyruvate:UDP-N-acetyl-D-glucosamine 1-carboxyvinyl-transferase, EC 2.5.1.7
   UDP-N-acetyl-alpha-D-glucosamine(2-) + phosphoenolpyruvate <=> UDP-N-acetyl-3-O-(1-carboxylatovinyl)-alpha-D-glucosamine + phosphate  (intracellular)
   Genes: A3UG_20235

14. UDP-N-acetyl-D-glucosamine:N-acetyl-alpha-D-muramyl(oyl-L-Ala-gamma-D-Glu-L-Lys-D-Ala-D-Ala)-diphosphoundecaprenol 4-beta-N-acetylglucosaminlytransferase, EC 2.4.1.227
   H(+) + undecaprenyldiphosphonato-N-acetyl-(N-acetylglucosaminyl)muramoyl-L-alanyl-gamma-D-glutamyl-L-lysyl-D-alanyl-D-alanine + UDP <=> undecaprenyldiphosphonato-N-acetylmuramoyl-L-alanyl-D-gamma-glutamyl-L-lysyl-D-alanyl-D-alanine + UDP-N-acetyl-alpha-D-glucosamine(2-)  (intracellular)
   Genes: A3UG_03675

Genes: A3UG_03650, A3UG_03645, A3UG_03680, A3UG_03665, A3UG_03685, A3UG_04800, A3UG_20235, A3UG_21925, A3UG_19430, A3UG_03675, A3UG_03655

Subsystem: Peptidoglycan biosynthesis